One subsystem of ftinit_iMiceBrain_prerefined (BaloniLab/iMiceBrain), a genome-scale metabolic model of Mus musculus: 12 reactions and 10 genes.

1. 5 Aminolevulinate mitochondrial transport
   5-Amino-4-Oxopentanoate [cytoplasm] ⇌ 5-Amino-4-Oxopentanoate [mitochondrion]

2. Fe3+ Reduction (Ascorbate)
   L-Ascorbate + 2 Iron (Fe3+) → Proton + Dehydroascorbide + 2 Iron (Fe2+)  (extracellular)
   Genes: Cybrd1

3. Porphobilinogen synthase, EC 4.2.1.24
   2 5-Amino-4-Oxopentanoate → 2 Water + Proton + Porphobilinogen  (cytoplasm)
   Genes: Alad

4. Hydroxymethylbilane synthase, EC 2.5.1.61, 4.3.1.8
   Water + 4 Porphobilinogen → 4 Ammonium + Hydroxymethylbilane  (cytoplasm)
   Genes: Hmbs

5. Uroporphyrinogen-III synthase, EC 4.2.1.75
   Hydroxymethylbilane → Water + Uroporphyrinogen Iii  (cytoplasm)
   Genes: Uros

6. Uroporphyrinogen decarboxylase (uroporphyrinogen III), EC 4.1.1.37
   4 Proton + Uroporphyrinogen Iii → 4 Carbon Dioxide + Coproporphyrinogen Iii  (cytoplasm)
   Genes: Urod

7. Coproporphyrinogen oxidase (O2 required), EC 1.3.3.3
   Oxygen + 2 Proton + Coproporphyrinogen Iii → 2 Water + 2 Carbon Dioxide + Protoporphyrinogen Ix  (cytoplasm)
   Genes: Cpox

8. Protoporphyrinogen IX mitochondrial transport
   Protoporphyrinogen Ix [cytoplasm] ⇌ Protoporphyrinogen Ix [mitochondrion]

9. Protoporphyrinogen oxidase  mitochondrial, EC 1.3.3.4
   3 Oxygen + 2 Protoporphyrinogen Ix → 6 Water + 2 Protoporphyrin  (mitochondrion)
   Genes: Ppox

10. Ferrochelatase  mitochondrial, EC 4.99.1.1
   Iron (Fe2+) + Protoporphyrin → 2 Proton + Protoheme  (mitochondrion)
   Genes: Fech

11. Protoporphyrinogen oxidase (aerobic)
   3 Oxygen + Protoporphyrinogen Ix → 3 Hydrogen Peroxide + Protoporphyrin  (cytoplasm)
   Genes: Ppox

12. Nadh biliverdin reductase, EC 1.3.1.24
   Proton + Nicotinamide Adenine Dinucleotide - Reduced + Biliverdin → Nicotinamide Adenine Dinucleotide + Bilirubin  (cytoplasm)
   Genes: Blvrb or Blvra

Genes: Fech, Cybrd1, Ppox, Cpox, Hmbs, Alad, Uros, Urod, Blvrb, Blvra

Subsystem: Heme synthesis